Phycisphaera-mikurensis (paromita98/RECONSTRUCTION-OF-GENOME-SCALE-METABOLIC-MODEL): mandelate degradation I
Organism: Phycisphaera mikurensis
6 reactions and 1 gene.

reaction | equation | compartment | EC | gene rule | PMID
rxn00957_c0: 4-hydroxybenzaldehyde:NAD+ oxidoreductase | H2O + NAD + p-Hydroxybenzaldehyde <=> 2 H+ + NADH + 4-Hydroxybenzoate | cytosol | 1.2.1.28 | - | -
rxn01032_c0: Benzaldehyde:NAD+ oxidoreductase | H2O + NAD + Benzaldehyde <=> 2 H+ + NADH + Benzoate | cytosol | 1.2.1.28 | NC_017080_1_3040676_3042100 | -
rxn03601_c0: p-Methylbenzaldehyde:NADP+ oxidoreductase | H2O + NADP + p-Tolualdehyde <=> 2 H+ + NADPH + Toluate | cytosol | 1.2.1.28 | NC_017080_1_3040676_3042100 | -
rxn03934_c0: rxn03934 | H2O + NADP + o-Tolualdehyde <=> 2 H+ + NADPH + o-Toluate | cytosol | 1.2.1.28 | NC_017080_1_3040676_3042100 | -
rxn03935_c0: rxn03935 | H2O + NADP + m-Tolualdehyde <=> 2 H+ + NADPH + m-toluate | cytosol | 1.2.1.28 | NC_017080_1_3040676_3042100 | -
rxn07482_c0: 3-hydroxybenzaldehyde:NAD+ oxidoreductase | H2O + NAD + 3-Hydroxybenzaldehyde <=> 2 H+ + NADH + 3-Hydroxybenzoate | cytosol | 1.2.1.28 | - | -